One subsystem of L_gasseri (behzadk/ParaGEM), a genome-scale metabolic model of an organism or community that the file does not name: 3 reactions and 1 gene.
The model file names no subsystems; reactions are grouped by the subsystem or pathway that their identifiers have in BiGG, VMH, KEGG or MetaCyc, so a group may be only a fragment of its pathway.

reaction | equation | compartment | EC | gene rule | PMID
Butyrate kinase | ATP + Butyrate (n-C4:0) → ADP + Butanoyl phosphate | cytosol | 2.7.2.7 | - | -
Phosphate butyryltransferase | Butanoyl-CoA + Phosphate ⇌ Coenzyme A + Butanoyl phosphate | cytosol | 2.3.1.19 | ABJ60659_1 | -
HCO3 equilibration reaction | CO2 + H2O ⇌ H+ + Bicarbonate | cytosol | 4.2.1.1 | none (spontaneous) | -

Subsystem: Butanoate metabolism